Pentose phosphate pathway in Mycobacterium tuberculosis (strain KZN 1435 / MDR)
Subsystem of Path2Models BMID000000140450, a genome-scale metabolic model of Mycobacterium tuberculosis (strain KZN 1435 / MDR). It holds 22 reactions and 36 genes.
The model assigns no subsystems; reactions are grouped by the KEGG pathway of their KEGG reaction, so a group may be only a fragment of its pathway. Arrows are two-way because the pipeline did not curate directions.

1. D-fructose-1,6-bisphosphate D-glyceraldehyde-3-phosphate-lyase (glycerone-phosphate-forming), EC 4.1.2.13
   D-fructofuranose 1,6-bisphosphate(4-) ⇌ D-glyceraldehyde 3-phosphate + glycerone phosphate  (intracellular)
   Genes: TBMG_00367 or MetaCyc_GH8E_378_MONOMER

2. 2-deoxy-D-ribose-5-phosphate acetaldehyde-lyase (D-glyceraldehyde-3-phosphate-forming), EC 4.1.2.4
   D-glyceraldehyde 3-phosphate + acetaldehyde ⇌ 2-deoxy-D-ribofuranose 5-phosphate(2-)  (intracellular)
   Genes: TBMG_00481 or MetaCyc_GH8E_495_MONOMER

3. R02750, EC 2.7.1.15
   H(+) + 2-deoxy-D-ribofuranose 5-phosphate(2-) + ADP ⇌ ATP + Deoxyribose  (intracellular)
   Genes: TBMG_01536

4. 2-deoxy-D-ribose 1-phosphate 1,5-phosphomutase, EC 5.4.2.7
   2-deoxy-alpha-D-ribose 1-phosphate(2-) ⇌ 2-deoxy-D-ribofuranose 5-phosphate(2-)  (intracellular)
   Genes: MetaCyc_GH8E_3477_MONOMER

5. Sedoheptulose-7-phosphate:D-glyceraldehyde-3-phosphate glycolaldehyde transferase, EC 2.2.1.1
   sedoheptulose 7-phosphate(2-) + D-glyceraldehyde 3-phosphate ⇌ D-xylulose 5-phosphate(2-) + D-ribose 5-phosphate  (intracellular)
   Genes: TBMG_02532 or MetaCyc_GH8E_2618_MONOMER

6. ATP:D-ribose-5-phosphate diphosphotransferase, EC 2.7.6.1
   H(+) + AMP + 5-phosphoribosyl diphosphate ⇌ ATP + D-ribose 5-phosphate  (intracellular)
   Genes: TBMG_02970 or MetaCyc_GH8E_3076_MONOMER

7. ATP:D-ribose 5-phosphotransferase, EC 2.7.1.15
   H(+) + ADP + D-ribose 5-phosphate ⇌ ATP + beta-D-ribose  (intracellular)
   Genes: TBMG_01536

8. D-ribose-5-phosphate aldose-ketose-isomerase, EC 5.3.1.20, 5.3.1.6
   D-ribulose 5-phosphate(2-) ⇌ D-ribose 5-phosphate  (intracellular)
   Genes: TBMG_01508 or MetaCyc_GH8E_1564_MONOMER

9. D-Ribose 1,5-phosphomutase, EC 5.4.2.2, 5.4.2.7
   alpha-D-ribose 1-phosphate(2-) ⇌ D-ribose 5-phosphate  (intracellular)
   Genes: TBMG_00899

10. D-Ribulose-5-phosphate 3-epimerase, EC 5.1.3.1
   D-xylulose 5-phosphate(2-) ⇌ D-ribulose 5-phosphate(2-)  (intracellular)
   Genes: TBMG_02572 or MetaCyc_GH8E_2658_MONOMER

11. 6-phospho-D-gluconate:NADP+ 2-oxidoreductase (decarboxylating), EC 1.1.1.-, 1.1.1.44
   CO(2) + D-ribulose 5-phosphate(2-) + NADPH ⇌ 6-phosphonatooxy-D-gluconate + NADP(+)  (intracellular)
   Genes: TBMG_02150 or TBMG_02860 or MetaCyc_GH8E_2226_MONOMER or MetaCyc_GH8E_2958_MONOMER

12. 6-Phospho-D-glucono-1,5-lactone lactonohydrolase, EC 3.1.1.31
   H2O + 6-O-phosphono-D-glucono-1,5-lactone ⇌ H(+) + 6-phosphonatooxy-D-gluconate  (intracellular)
   Genes: TBMG_02536 or MetaCyc_GH8E_2622_MONOMER

13. D-glucose-6-phosphate:NADP+ 1-oxidoreductase, EC 1.1.1.49
   H(+) + 6-O-phosphono-D-glucono-1,5-lactone + NADPH ⇌ NADP(+) + beta-D-glucose 6-phosphate(2-)  (intracellular)
   Genes: TBMG_02534 or TBMG_02861 or MetaCyc_GH8E_2620_MONOMER or MetaCyc_GH8E_2959_MONOMER

14. alpha-D-Glucose 6-phosphate ketol-isomerase, EC 5.1.3.15, 5.3.1.9
   alpha-D-glucose 6-phosphate(2-) ⇌ beta-D-glucose 6-phosphate(2-)  (intracellular)
   Genes: TBMG_03043

15. D-glyceraldehyde 3-phosphate:NADP+ oxidoreductase, EC 1.2.1.9
   H2O + NADP(+) + D-glyceraldehyde 3-phosphate ⇌ 2 H(+) + 3-phospho-D-glycerate + NADPH  (intracellular)
   Genes: MetaCyc_GH8E_2631_MONOMER

16. D-Fructose 6-phosphate:D-glyceraldehyde-3-phosphate glycolaldehyde transferase, EC 2.2.1.1
   D-xylulose 5-phosphate(2-) + D-erythrose 4-phosphate(2-) ⇌ D-glyceraldehyde 3-phosphate + beta-D-fructofuranose 6-phosphate(2-)  (intracellular)
   Genes: TBMG_02532 or MetaCyc_GH8E_2618_MONOMER

17. sedoheptulose-7-phosphate:D-glyceraldehyde-3-phosphate glyceronetransferase, EC 2.2.1.2
   D-erythrose 4-phosphate(2-) + beta-D-fructofuranose 6-phosphate(2-) ⇌ sedoheptulose 7-phosphate(2-) + D-glyceraldehyde 3-phosphate  (intracellular)
   Genes: TBMG_02533 or MetaCyc_GH8E_2619_MONOMER

18. ATP:D-fructose-6-phosphate 1-phosphotransferase, EC 2.7.1.11
   H(+) + D-fructofuranose 1,6-bisphosphate(4-) + ADP ⇌ ATP + beta-D-fructofuranose 6-phosphate(2-)  (intracellular)
   Genes: TBMG_00960 or TBMG_01952 or TBMG_02885 or MetaCyc_GH8E_994_MONOMER or MetaCyc_GH8E_2028_MONOMER

19. D-Fructose-1,6-bisphosphate 1-phosphohydrolase, EC 3.1.3.11
   H2O + D-fructofuranose 1,6-bisphosphate(4-) ⇌ beta-D-fructofuranose 6-phosphate(2-) + phosphate  (intracellular)
   Genes: TBMG_02885 or TBMG_00960 or TBMG_01952 or MetaCyc_GH8E_2983_MONOMER

20. alpha-D-Glucose 6-phosphate ketol-isomerase, EC 5.3.1.9
   beta-D-fructofuranose 6-phosphate(2-) ⇌ alpha-D-glucose 6-phosphate(2-)  (intracellular)
   Genes: TBMG_03043 or MetaCyc_GH8E_3152_MONOMER

21. ADP:D-fructose-6-phosphate 1-phosphotransferase, EC 2.7.1.146
   H(+) + AMP + D-fructofuranose 1,6-bisphosphate(4-) ⇌ ADP + beta-D-fructofuranose 6-phosphate(2-)  (intracellular)
   Genes: TBMG_00960 or TBMG_01952 or TBMG_02885

22. ATP:(R)-glycerate 2-phosphotransferase, EC 2.7.1.165, 2.7.1.31
   H(+) + 2-phospho-D-glycerate + ADP ⇌ D-glycerate + ATP  (intracellular)

Genes: TBMG_00367, MetaCyc_GH8E_378_MONOMER, TBMG_00960, TBMG_01952, TBMG_02885, MetaCyc_GH8E_994_MONOMER, MetaCyc_GH8E_2028_MONOMER, MetaCyc_GH8E_2983_MONOMER, TBMG_03043, MetaCyc_GH8E_3152_MONOMER, TBMG_01536, TBMG_00481, MetaCyc_GH8E_495_MONOMER, TBMG_02970, MetaCyc_GH8E_3076_MONOMER, TBMG_02532, MetaCyc_GH8E_2618_MONOMER, TBMG_01508, MetaCyc_GH8E_1564_MONOMER, TBMG_02572, MetaCyc_GH8E_2658_MONOMER, TBMG_02150, TBMG_02860, MetaCyc_GH8E_2226_MONOMER, MetaCyc_GH8E_2958_MONOMER, TBMG_02536, MetaCyc_GH8E_2622_MONOMER, TBMG_02534, TBMG_02861, MetaCyc_GH8E_2620_MONOMER, MetaCyc_GH8E_2959_MONOMER, TBMG_02533, MetaCyc_GH8E_2619_MONOMER, TBMG_00899, MetaCyc_GH8E_2631_MONOMER, MetaCyc_GH8E_3477_MONOMER